S52_minglc_871_04-11-2021 (andreas-wagner-uzh/community-assembly-2022): Transport (part 2 of 3)
Organism: an organism or community that the file does not name
775 reactions.
The model file names no subsystems; reactions are grouped by the subsystem or pathway that their identifiers have in BiGG, VMH, KEGG or MetaCyc, so a group may be only a fragment of its pathway.

- lac-L [extracellular space] ⇌ lac-L [periplasm]. ijo1366_T_ECOLI_1924_L_LACtex, no gene assigned.
- H+ [periplasm] + lac-L [periplasm] ⇌ H+ [cytosol] + lac-L [cytosol]. ijo1366_T_ECOLI_1851_L_LACt2rpp, no gene assigned.
- H+ [periplasm] + fecrm [extracellular space] → H+ [cytosol] + fecrm [periplasm]. ijo1366_T_ECOLI_1744_FECRMtonex, no gene assigned.
- H2O [cytosol] + ATP [cytosol] + fecrm [periplasm] → ADP [cytosol] + Phosphate [cytosol] + H+ [cytosol] + fecrm [cytosol]. ijo1366_T_ECOLI_1556_FECRMabcpp, no gene assigned.
- H+ [periplasm] + Aerobactin minus Fe3 [cytosol] → H+ [cytosol] + arbtn [periplasm]. ijo1366_T_ECOLI_1505_ARBTNtpp, no gene assigned.
- H+ [periplasm] + arbtn [periplasm] → H+ [cytosol] + arbtn [extracellular space]. ijo1366_T_ECOLI_1506_ARBTNtex, no gene assigned.
- g3pe [extracellular space] ⇌ Glycerophosphoethanolamine [periplasm]. ijo1366_T_ECOLI_1769_G3PEtex, no gene assigned.
- H2O [cytosol] + ATP [cytosol] + Glycerophosphoethanolamine [periplasm] → ADP [cytosol] + Phosphate [cytosol] + H+ [cytosol] + g3pe [cytosol]. ijo1366_T_ECOLI_1560_G3PEabcpp, no gene assigned.
- ppt [extracellular space] ⇌ ppt [periplasm]. ijo1366_T_ECOLI_2012_PPTtex, no gene assigned.
- xylu-L [extracellular space] ⇌ xylu-L [periplasm]. ijo1366_T_ECOLI_2073_XYLUtex, no gene assigned.
- H+ [periplasm] + xylu-L [periplasm] → H+ [cytosol] + xylu-L [cytosol]. ijo1366_T_ECOLI_1895_XYLUt2pp, no gene assigned.
- fru [extracellular space] ⇌ fru [periplasm]. ijo1366_T_ECOLI_1754_FRUtex, no gene assigned.
- Phosphoenolpyruvate [cytosol] + fru [periplasm] → Pyruvate [cytosol] + f1p [cytosol]. ijo1366_T_ECOLI_1755_FRUptspp, no gene assigned.
- Phosphoenolpyruvate [cytosol] + fru [periplasm] → Pyruvate [cytosol] + D-fructose-6-phosphate [cytosol]. ijo1366_T_ECOLI_1756_FRUpts2pp, no gene assigned.
- H+ [periplasm] + Enterochelin [cytosol] → H+ [cytosol] + enter [periplasm]. ijo1366_T_ECOLI_1721_FEENTERtpp, no gene assigned.
- H+ [periplasm] + enter [periplasm] → H+ [cytosol] + enter [extracellular space]. ijo1366_T_ECOLI_1722_FEENTERtex, no gene assigned.
- H2O [cytosol] + ATP [cytosol] + Phosphatidylglycerophosphate (dihexadecanoyl, n-C16:0) [cytosol] → ADP [cytosol] + Phosphate [cytosol] + H+ [cytosol] + pgp160 [periplasm]. ijo1366_T_ECOLI_1621_PGP160abcpp, no gene assigned.
- h2 [extracellular space] ⇌ h2 [periplasm]. ijo1366_T_ECOLI_1897_H2tex, no gene assigned.
- h2 [periplasm] ⇌ H2 [cytosol]. ijo1366_T_ECOLI_1898_H2tpp, no gene assigned.
- 2 H+ [cytosol] + H2 [cytosol] + 2dmmq8 [cytosol] → 2-Demethylmenaquinol 8 [cytosol] + 2 H+ [periplasm]. ijo1366_ECOLI_1421_HYD3pp_nottransport, no gene assigned.
- 2-Demethylmenaquinol 8 [cytosol] + H+ [periplasm] + tmao [periplasm] → H2O [periplasm] + tma [periplasm] + 2dmmq8 [cytosol]. ijo1366_ECOLI_1424_TMAOR2pp_nottransport, no gene assigned.
- NADH [cytosol] + 4 H+ [cytosol] + 2dmmq8 [cytosol] → 2-Demethylmenaquinol 8 [cytosol] + NAD [cytosol] + 3 H+ [periplasm]. ijo1366_ECOLI_1422_NADH18pp_nottransport, no gene assigned.
- 2-Demethylmenaquinol 8 [cytosol] + DMSO [periplasm] → H2O [periplasm] + Methyl sulfide [periplasm] + 2dmmq8 [cytosol]. ijo1366_ECOLI_1423_DMSOR2pp_nottransport, no gene assigned.
- no3 [extracellular space] ⇌ Nitrate [periplasm]. ijo1366_T_ECOLI_1986_NO3tex, no gene assigned.
- thym [extracellular space] ⇌ thym [periplasm]. ijo1366_T_ECOLI_2041_THYMtex, no gene assigned.
- H2O [cytosol] + ATP [cytosol] + lipa [cytosol] → ADP [cytosol] + Phosphate [cytosol] + H+ [cytosol] + lipa [periplasm]. ijo1366_ECOLI_1580_LIPAabcpp_nottransport, no gene assigned.
- lipa [periplasm] → lipa [extracellular space]. ECOLI_1932_LIPAtex_nottransport, no gene assigned.
- H2O [cytosol] + ATP [cytosol] + lipa [periplasm] → ADP [cytosol] + Phosphate [cytosol] + H+ [cytosol] + lipa [extracellular space]. Lipid A transport via ABC system (periplasm to extracellular), no gene assigned.
- f6p [extracellular space] ⇌ f6p [periplasm]. ijo1366_T_ECOLI_1728_F6Ptex, no gene assigned.
- 2 Phosphate [cytosol] + f6p [periplasm] → 2 Phosphate [periplasm] + D-fructose-6-phosphate [cytosol]. ijo1366_T_ECOLI_1729_F6Pt6_2pp, no gene assigned.
- H2O [cytosol] + ATP [cytosol] + Phosphatidylethanolamine (dioctadecanoyl, n-C18:0) [cytosol] → ADP [cytosol] + Phosphate [cytosol] + H+ [cytosol] + pe180 [periplasm]. ijo1366_T_ECOLI_1609_PE180abcpp, no gene assigned.
- ADP [cytosol] + Phosphate [cytosol] + 4 H+ [periplasm] ⇌ H2O [cytosol] + ATP [cytosol] + 3 H+ [cytosol]. ijo1366_ECOLI_1474_ATPS4rpp_nottransport, no gene assigned.
- ile-L [extracellular space] ⇌ ile-L [periplasm]. ijo1366_T_ECOLI_1914_ILEtex, no gene assigned.
- H+ [periplasm] + ile-L [periplasm] ⇌ H+ [cytosol] + L-Isoleucine [cytosol]. ijo1366_T_ECOLI_1844_ILEt2rpp, no gene assigned.
- H2O [cytosol] + ATP [cytosol] + ile-L [periplasm] → ADP [cytosol] + Phosphate [cytosol] + H+ [cytosol] + L-Isoleucine [cytosol]. ijo1366_T_ECOLI_1574_ILEabcpp, no gene assigned.
- mg2 [extracellular space] ⇌ mg2 [periplasm]. ijo1366_T_ECOLI_1954_MG2tex, no gene assigned.
- 2 H+ [cytosol] + mg2 [periplasm] ⇌ 2 H+ [periplasm] + Mg [cytosol]. ijo1366_T_ECOLI_1362_MG2t3_2pp, no gene assigned.
- mg2 [periplasm] → Mg [cytosol]. ijo1366_T_ECOLI_1955_MG2tpp, no gene assigned.
- H2O [cytosol] + ATP [cytosol] + mg2 [periplasm] → ADP [cytosol] + Phosphate [cytosol] + H+ [cytosol] + Mg [cytosol]. ijo1366_T_ECOLI_1591_MG2uabcpp, no gene assigned.
- cgly [extracellular space] ⇌ cgly [periplasm]. ijo1366_T_ECOLI_1654_CGLYtex, no gene assigned.
- H2O [cytosol] + ATP [cytosol] + cgly [periplasm] → ADP [cytosol] + Phosphate [cytosol] + H+ [cytosol] + cgly [cytosol]. ijo1366_T_ECOLI_1527_CGLYabcpp, no gene assigned.
- indole [extracellular space] ⇌ indole [periplasm]. ijo1366_T_ECOLI_1916_INDOLEtex, no gene assigned.
- H+ [periplasm] + indole [periplasm] ⇌ H+ [cytosol] + indole [cytosol]. ijo1366_T_ECOLI_1845_INDOLEt2rpp, no gene assigned.
- H+ [cytosol] + indole [cytosol] → H+ [periplasm] + indole [periplasm]. ijo1366_T_ECOLI_1837_INDOLEt2pp, no gene assigned.
- adn [extracellular space] ⇌ adn [periplasm]. ijo1366_T_ECOLI_1469_ADNtex, no gene assigned.
- H+ [periplasm] + adn [periplasm] ⇌ H+ [cytosol] + adn [cytosol]. ijo1366_T_ECOLI_1471_ADNt2rpp, no gene assigned.
- H+ [periplasm] + adn [periplasm] → H+ [cytosol] + adn [cytosol]. ijo1366_T_ECOLI_1470_ADNt2pp, no gene assigned.
- 12dgr160 [periplasm] → 1,2-Diacyl-sn-glycerol (dihexadecanoyl, n-C16:0) [cytosol]. ijo1366_T_ECOLI_1384_12DGR160tipp, no gene assigned.
- O2 [periplasm] ⇌ O2 [cytosol]. ijo1366_T_ECOLI_1991_O2tpp, no gene assigned.
- n2o [extracellular space] ⇌ n2o [periplasm]. ijo1366_T_ECOLI_1966_N2Otex, no gene assigned.
- n2o [periplasm] ⇌ n2o [cytosol]. ijo1366_T_ECOLI_1967_N2Otpp, no gene assigned.
- lyx-L [extracellular space] ⇌ lyx-L [periplasm]. ijo1366_T_ECOLI_1934_LYXtex, no gene assigned.
- H+ [periplasm] + lyx-L [periplasm] → H+ [cytosol] + lyx-L [cytosol]. ijo1366_T_ECOLI_1857_LYXt2pp, no gene assigned.
- 3hcinnm [extracellular space] ⇌ 3hcinnm [periplasm]. ijo1366_T_ECOLI_1435_HCINNMtex, no gene assigned.
- 3hcinnm [periplasm] + H+ [periplasm] ⇌ 3-hydroxycinnamic acid [cytosol] + H+ [cytosol]. ijo1366_T_ECOLI_1436_HCINNMt2rpp, no gene assigned.
- acser [extracellular space] ⇌ acser [periplasm]. ijo1366_T_ECOLI_1466_ACSERtex, no gene assigned.
- 4hoxpacd [extracellular space] ⇌ 4hoxpacd [periplasm]. ijo1366_T_ECOLI_1443_4HOXPACDtex, no gene assigned.
- 2tdec7eg3p [periplasm] → 2-tetradec-7-enoyl-sn-glycerol 3-phosphate [cytosol]. ijo1366_T_ECOLI_1429_2AGPA141tipp, no gene assigned.
- 2agpg181 [periplasm] → 2-Acyl-sn-glycero-3-phosphoglycerol (n-C18:1) [cytosol]. ijo1366_T_ECOLI_1417_2AGPG181tipp, no gene assigned.
- cmp [extracellular space] ⇌ cmp [periplasm]. ijo1366_T_ECOLI_1660_CMPtex, no gene assigned.
- so2 [extracellular space] ⇌ so2 [periplasm]. ijo1366_T_ECOLI_2026_SO2tex, no gene assigned.
- so2 [periplasm] ⇌ so2 [cytosol]. ijo1366_T_ECOLI_2027_SO2tpp, no gene assigned.
- thrp [extracellular space] ⇌ thrp [periplasm]. ijo1366_T_ECOLI_2040_THRPtex, no gene assigned.
- fruur [extracellular space] ⇌ fruur [periplasm]. ijo1366_T_ECOLI_1759_FRUURtex, no gene assigned.
- H+ [periplasm] + fruur [periplasm] ⇌ H+ [cytosol] + fruur [cytosol]. ijo1366_T_ECOLI_1760_FRUURt2rpp, no gene assigned.
- tyrp [extracellular space] ⇌ tyrp [periplasm]. ijo1366_T_ECOLI_2053_TYRPtex, no gene assigned.
- H2O [cytosol] + ATP [cytosol] + 1,2-ditetradec-7-enoyl-sn-glycerol 3-phosphate [cytosol] → ADP [cytosol] + Phosphate [cytosol] + H+ [cytosol] + pa141 [periplasm]. ijo1366_T_ECOLI_1599_PA141abcpp, no gene assigned.
- tartr-L [extracellular space] ⇌ tartr-L [periplasm]. ijo1366_T_ECOLI_2035_TARTRtex, no gene assigned.
- H2O [cytosol] + ATP [cytosol] + kdo2lipid4 [cytosol] → ADP [cytosol] + Phosphate [cytosol] + H+ [cytosol] + kdo2lipid4 [periplasm]. ijo1366_T_ECOLI_1577_K2L4Aabcpp, no gene assigned.
- kdo2lipid4 [periplasm] → kdo2-lipid iva [extracellular space]. T_ECOLI_1922_K2L4Atex, no gene assigned.
- H2O [cytosol] + ATP [cytosol] + kdo2lipid4 [periplasm] → ADP [cytosol] + Phosphate [cytosol] + H+ [cytosol] + kdo2-lipid iva [extracellular space]. KDO(2)-lipid IV A transport via ABC system (periplasm to extracellular), no gene assigned.
- din [extracellular space] ⇌ din [periplasm]. ijo1366_T_ECOLI_1705_DINStex, no gene assigned.
- H+ [periplasm] + din [periplasm] → H+ [cytosol] + Deoxyinosine [cytosol]. ijo1366_T_ECOLI_1706_DINSt2pp, no gene assigned.
- 2odec11eg3p [periplasm] → 2-octadec-11-enoyl-sn-glycerol 3-phosphate [cytosol]. ijo1366_T_ECOLI_1427_2AGPA181tipp, no gene assigned.
- mso3 [extracellular space] ⇌ mso3 [periplasm]. ijo1366_T_ECOLI_1964_MSO3tex, no gene assigned.
- H2O [cytosol] + ATP [cytosol] + mso3 [periplasm] → ADP [cytosol] + Phosphate [cytosol] + H+ [cytosol] + mso3 [cytosol]. ijo1366_T_ECOLI_1593_MSO3abcpp, no gene assigned.
- 2tdecg3p [periplasm] → 2-tetradecanoyl-sn-glycerol 3-phosphate [cytosol]. ijo1366_T_ECOLI_1430_2AGPA140tipp, no gene assigned.
- LalaDgluMdap [extracellular space] ⇌ LalaDgluMdap [periplasm]. ijo1366_T_ECOLI_1925_3PEPTtex, no gene assigned.
- H2O [cytosol] + ATP [cytosol] + LalaDgluMdap [periplasm] → ADP [cytosol] + Phosphate [cytosol] + H+ [cytosol] + L-alanine-D-glutamate-meso-2,6-diaminoheptanedioate [cytosol]. ijo1366_ECOLI_1926_3PEPTabcpp_nottransport, no gene assigned.
- galctn-D [extracellular space] ⇌ galctn-D [periplasm]. ijo1366_T_ECOLI_1781_GALCTNtex, no gene assigned.
- H+ [periplasm] + galctn-D [periplasm] → H+ [cytosol] + galctn-D [cytosol]. ijo1366_T_ECOLI_1782_GALCTNt2pp, no gene assigned.
- dgsn [extracellular space] ⇌ Deoxyguanosine [periplasm]. ijo1366_T_ECOLI_1700_DGSNtex, no gene assigned.
- H+ [periplasm] + Deoxyguanosine [periplasm] → H+ [cytosol] + Deoxyguanosine [cytosol]. ijo1366_T_ECOLI_1701_DGSNt2pp, no gene assigned.
- hdcea [extracellular space] → hdcea [periplasm]. ijo1366_T_ECOLI_1906_HDCEAtexi, no gene assigned.
- ATP [cytosol] + CoA [cytosol] + H+ [periplasm] + hdcea [periplasm] → PPi [cytosol] + AMP [cytosol] + H+ [cytosol] + Hexadecenoyl-CoA (n-C16:1CoA) [cytosol]. ijo1366_ECOLI_1532_FACOAL161t2pp_nottransport, no gene assigned.
- 2ddecg3p [periplasm] → 2-dodecanoyl-sn-glycerol 3-phosphate [cytosol]. ijo1366_T_ECOLI_1418_2AGPA120tipp, no gene assigned.
- h [extracellular space] ⇌ H+ [periplasm]. ijo1366_T_ECOLI_1838_Htex, no gene assigned.
- 2agpg180 [periplasm] → 2-Acyl-sn-glycero-3-phosphoglycerol (n-C18:0) [cytosol]. ijo1366_T_ECOLI_1416_2AGPG180tipp, no gene assigned.
- H2O [periplasm] ⇌ H2O [cytosol]. ijo1366_T_ECOLI_1901_H2Otpp, no gene assigned.
- 2 uaagmda [cytosol] → 2 H+ [cytosol] + 2 C03543 [cytosol] + murein5p5p [periplasm]. T_ECOLI_1374_MPTG, no gene assigned.
- uaagmda [cytosol] + murein5p5p [periplasm] → H+ [cytosol] + C03543 [cytosol] + murein5p5p5p [periplasm]. ECOLI_1965_MPTG2_nottransport, no gene assigned.
- uaagmda [cytosol] + murein5p5p [periplasm] → H+ [cytosol] + udcpdp [cytosol] + murein5p5p5p [periplasm]. Murein polymerizing transglycosylase 2 (three linked units), no gene assigned.
- glcr [extracellular space] ⇌ glcr [periplasm]. ijo1366_T_ECOLI_1802_GLCRtex, no gene assigned.
- H+ [periplasm] + glcr [periplasm] ⇌ H+ [cytosol] + glcr [cytosol]. ijo1366_T_ECOLI_1803_GLCRt2rpp, no gene assigned.
- H+ [periplasm] + adocbl [extracellular space] → H+ [cytosol] + adocbl [periplasm]. ijo1366_T_ECOLI_1472_ADOCBLtonex, no gene assigned.
- H2O [cytosol] + ATP [cytosol] + adocbl [periplasm] → ADP [cytosol] + Phosphate [cytosol] + H+ [cytosol] + adocbl [cytosol]. ijo1366_T_ECOLI_1473_ADOCBLabcpp, no gene assigned.
- 12dgr161 [periplasm] → 1,2-Diacyl-sn-glycerol (dihexadec-9-enoyl, n-C16:1) [cytosol]. ijo1366_T_ECOLI_1385_12DGR161tipp, no gene assigned.
- eca4colipa [periplasm] → eca4colipa [extracellular space]. ECOLI_1719_ECA4COLIPAtex_nottransport, no gene assigned.
- H2O [cytosol] + ATP [cytosol] + Phosphatidylethanolamine (dioctadec-11-enoyl, n-C18:1) [cytosol] → ADP [cytosol] + Phosphate [cytosol] + H+ [cytosol] + pe181 [periplasm]. ijo1366_T_ECOLI_1610_PE181abcpp, no gene assigned.
- ptrc [extracellular space] ⇌ ptrc [periplasm]. ijo1366_T_ECOLI_2017_PTRCtex, no gene assigned.
- H2O [cytosol] + ATP [cytosol] + ptrc [periplasm] → ADP [cytosol] + Phosphate [cytosol] + H+ [cytosol] + Putrescine [cytosol]. ijo1366_T_ECOLI_1629_PTRCabcpp, no gene assigned.
- H+ [periplasm] + ptrc [periplasm] → H+ [cytosol] + Putrescine [cytosol]. ijo1366_T_ECOLI_1873_PTRCt2pp, no gene assigned.
- 2odecg3p [periplasm] → 2-octadecanoyl-sn-glycerol 3-phosphate [cytosol]. ijo1366_T_ECOLI_1428_2AGPA180tipp, no gene assigned.
- H2O [cytosol] + ATP [cytosol] + Phosphatidylglycerophosphate (didodecanoyl, n-C12:0) [cytosol] → ADP [cytosol] + Phosphate [cytosol] + H+ [cytosol] + pgp120 [periplasm]. ijo1366_T_ECOLI_1618_PGP120abcpp, no gene assigned.
- 3ump [extracellular space] ⇌ 3ump [periplasm]. ijo1366_T_ECOLI_1439_3UMPtex, no gene assigned.
- glyc [cytosol] ⇌ glyc [periplasm]. ijo1366_T_ECOLI_1820_GLYCtpp, no gene assigned.
- glyc [extracellular space] ⇌ glyc [periplasm]. ijo1366_T_ECOLI_1821_GLYCtex, no gene assigned.
- h2o [extracellular space] ⇌ H2O [periplasm]. ijo1366_T_ECOLI_1900_H2Otex, no gene assigned.
- 12dgr140 [periplasm] → 1,2-Diacyl-sn-glycerol (ditetradecanoyl, n-C14:0) [cytosol]. ijo1366_T_ECOLI_1382_12DGR140tipp, no gene assigned.
- H+ [periplasm] + feenter [extracellular space] → H+ [cytosol] + feenter [periplasm]. ijo1366_T_ECOLI_1745_FEENTERtonex, no gene assigned.
- H2O [cytosol] + ATP [cytosol] + feenter [periplasm] → ADP [cytosol] + Phosphate [cytosol] + H+ [cytosol] + feenter [cytosol]. ijo1366_T_ECOLI_1557_FEENTERabcpp, no gene assigned.
- H+ [periplasm] + fecrm-un [cytosol] → H+ [cytosol] + fecrm-un [periplasm]. T_ECOLI_1742_FECRMUtpp, no gene assigned.
- H+ [periplasm] + fecrm-un [periplasm] → H+ [cytosol] + fecrm-un [extracellular space]. T_ECOLI_1743_FECRMUtex, no gene assigned.
- H+ [periplasm] + fecrm-un [periplasm] → H+ [cytosol] + fecrm-un [extracellular space]. Ferrichrome (minus Fe) secretion (to extracellular), no gene assigned.
- uri [extracellular space] ⇌ uri [periplasm]. ijo1366_T_ECOLI_2066_URItex, no gene assigned.
- H+ [periplasm] + uri [periplasm] → H+ [cytosol] + uri [cytosol]. ijo1366_T_ECOLI_1889_URIt2pp, no gene assigned.
- H+ [periplasm] + uri [periplasm] ⇌ H+ [cytosol] + uri [cytosol]. ijo1366_T_ECOLI_1890_URIt2rpp, no gene assigned.
- 2agpe160 [periplasm] → 2-Acyl-sn-glycero-3-phosphoethanolamine (n-C16:0) [cytosol]. ijo1366_T_ECOLI_1407_2AGPE160tipp, no gene assigned.
- csn [extracellular space] ⇌ csn [periplasm]. ijo1366_T_ECOLI_1675_CSNtex, no gene assigned.
- H+ [periplasm] + csn [periplasm] → H+ [cytosol] + csn [cytosol]. ijo1366_T_ECOLI_1676_CSNt2pp, no gene assigned.
- gal1p [extracellular space] ⇌ gal1p [periplasm]. ijo1366_T_ECOLI_1778_GAL1Ptex, no gene assigned.
- malt [extracellular space] → Maltose [periplasm]. ijo1366_T_ECOLI_1937_MALTtexi, no gene assigned.
- H2O [cytosol] + ATP [cytosol] + Maltose [periplasm] → ADP [cytosol] + Phosphate [cytosol] + H+ [cytosol] + Maltose [cytosol]. ijo1366_T_ECOLI_1582_MALTabcpp, no gene assigned.
- dad-2 [extracellular space] ⇌ dad-2 [periplasm]. ijo1366_T_ECOLI_1691_DADNtex, no gene assigned.
- H+ [periplasm] + dad-2 [periplasm] → H+ [cytosol] + dad-2 [cytosol]. ijo1366_T_ECOLI_1692_DADNt2pp, no gene assigned.
- skm [extracellular space] ⇌ skm [periplasm]. ijo1366_T_ECOLI_2025_SKMtex, no gene assigned.
- H+ [periplasm] + skm [periplasm] → H+ [cytosol] + skm [cytosol]. ijo1366_T_ECOLI_1878_SKMt2pp, no gene assigned.
- H2O [cytosol] + ATP [cytosol] + Phosphatidylethanolamine (dihexadec-9enoyl, n-C16:1) [cytosol] → ADP [cytosol] + Phosphate [cytosol] + H+ [cytosol] + pe161 [periplasm]. ijo1366_T_ECOLI_1608_PE161abcpp, no gene assigned.
- dha [extracellular space] ⇌ dha [periplasm]. ijo1366_T_ECOLI_1702_DHAtex, no gene assigned.
- dha [periplasm] ⇌ dha [cytosol]. ijo1366_T_ECOLI_1703_DHAtpp, no gene assigned.
- idon-L [extracellular space] ⇌ idon-L [periplasm]. ijo1366_T_ECOLI_1913_IDONtex, no gene assigned.
- H+ [periplasm] + idon-L [periplasm] ⇌ H+ [cytosol] + idon-L [cytosol]. ijo1366_T_ECOLI_1843_IDONt2rpp, no gene assigned.
- dimp [extracellular space] ⇌ dimp [periplasm]. ijo1366_T_ECOLI_1704_DIMPtex, no gene assigned.
- met-D [extracellular space] ⇌ met-D [periplasm]. ijo1366_T_ECOLI_1950_METDtex, no gene assigned.
- H2O [cytosol] + ATP [cytosol] + met-D [periplasm] → ADP [cytosol] + Phosphate [cytosol] + H+ [cytosol] + met-D [cytosol]. ijo1366_T_ECOLI_1587_METDabcpp, no gene assigned.
- Undecaprenyl phosphate-4-amino-4-deoxy-L-arabinose [cytosol] → uLa4n [periplasm]. ijo1366_ECOLI_2060_ULA4Ntppi_nottransport, no gene assigned.
- tmao [extracellular space] ⇌ tmao [periplasm]. ijo1366_T_ECOLI_2044_TMAOtex, no gene assigned.
- nh4 [periplasm] ⇌ NH3 [cytosol]. ijo1366_T_ECOLI_1977_NH4tpp, no gene assigned.
- ascb-L [extracellular space] ⇌ ascb-L [periplasm]. ijo1366_T_ECOLI_1511_ASCBtex, no gene assigned.
- ascb-L [periplasm] + Phosphoenolpyruvate [cytosol] → Pyruvate [cytosol] + L-ascorbate-6-phosphate [cytosol]. ijo1366_T_ECOLI_1512_ASCBptspp, no gene assigned.
- 2agpg161 [periplasm] → 2-Acyl-sn-glycero-3-phosphoglycerol (n-C16:1) [cytosol]. ijo1366_T_ECOLI_1415_2AGPG161tipp, no gene assigned.
- so4 [extracellular space] ⇌ so4 [periplasm]. ijo1366_T_ECOLI_2029_SO4tex, no gene assigned.
- H2O [cytosol] + ATP [cytosol] + so4 [periplasm] → ADP [cytosol] + Phosphate [cytosol] + Sulfate [cytosol] + H+ [cytosol]. ijo1366_T_ECOLI_1631_SULabcpp, no gene assigned.
- so4 [periplasm] + H+ [periplasm] → Sulfate [cytosol] + H+ [cytosol]. Sulfate transport in via proton symport (periplasm to cytoplasm), no gene assigned.
- udpacgal [extracellular space] ⇌ udpacgal [periplasm]. ijo1366_T_ECOLI_2056_UDPACGALtex, no gene assigned.
- ocdcea [extracellular space] → ocdcea [periplasm]. ijo1366_T_ECOLI_1994_OCDCEAtexi, no gene assigned.
- ATP [cytosol] + CoA [cytosol] + H+ [periplasm] + ocdcea [periplasm] → PPi [cytosol] + AMP [cytosol] + H+ [cytosol] + Octadecenoyl-CoA (n-C18:1CoA) [cytosol]. ijo1366_ECOLI_1535_FACOAL181t2pp_nottransport, no gene assigned.
- gdp [extracellular space] ⇌ gdp [periplasm]. ijo1366_T_ECOLI_1794_GDPtex, no gene assigned.
- H2O [cytosol] + ATP [cytosol] + Core oligosaccharide lipid A [cytosol] → ADP [cytosol] + Phosphate [cytosol] + H+ [cytosol] + colipa [periplasm]. ijo1366_ECOLI_1540_COLIPAabcpp_nottransport, no gene assigned.
- colipa [periplasm] → colipa [extracellular space]. ECOLI_1666_COLIPAtex_nottransport, no gene assigned.
- H2O [cytosol] + ATP [cytosol] + colipa [periplasm] → ADP [cytosol] + Phosphate [cytosol] + H+ [cytosol] + colipa [extracellular space]. Core oligosaccharide lipid A transport via ABC system (periplasm to extracellular), no gene assigned.
- lys-L [extracellular space] ⇌ lys-L [periplasm]. ijo1366_T_ECOLI_1933_LYStex, no gene assigned.
- lys-L [periplasm] + H+ [periplasm] → L-Lysine [cytosol] + H+ [cytosol]. ijo1366_T_ECOLI_1856_LYSt2pp, no gene assigned.
- L-Lysine [cytosol] + H+ [periplasm] → lys-L [periplasm] + H+ [cytosol]. ijo1366_T_ECOLI_1855_LYSt3pp, no gene assigned.
- lys-L [periplasm] + H+ [periplasm] + 15dap [cytosol] → L-Lysine [cytosol] + H+ [cytosol] + 15dap [periplasm]. ijo1366_T_ECOLI_1394_CADVtpp, no gene assigned.
- 15dap [extracellular space] ⇌ 15dap [periplasm]. ijo1366_T_ECOLI_1395_DAPtex, no gene assigned.
- H2O [cytosol] + ATP [cytosol] + lys-L [periplasm] → ADP [cytosol] + Phosphate [cytosol] + L-Lysine [cytosol] + H+ [cytosol]. ijo1366_T_ECOLI_1581_LYSabcpp, no gene assigned.
- 23ccmp [extracellular space] ⇌ 23ccmp [periplasm]. ijo1366_T_ECOLI_1397_23CCMPtex, no gene assigned.
- dmso [extracellular space] ⇌ DMSO [periplasm]. ijo1366_T_ECOLI_1708_DMSOtex, no gene assigned.
- asn-L [extracellular space] ⇌ asn-L [periplasm]. ijo1366_T_ECOLI_1513_ASNtex, no gene assigned.
- H2O [cytosol] + ATP [cytosol] + asn-L [periplasm] → ADP [cytosol] + Phosphate [cytosol] + H+ [cytosol] + L-Asparagine [cytosol]. ijo1366_T_ECOLI_1514_ASNabcpp, no gene assigned.
- H+ [periplasm] + asn-L [periplasm] ⇌ H+ [cytosol] + L-Asparagine [cytosol]. ijo1366_T_ECOLI_1515_ASNt2rpp, no gene assigned.
- gtp [extracellular space] ⇌ gtp [periplasm]. ijo1366_T_ECOLI_1833_GTPtex, no gene assigned.
- dopa [extracellular space] ⇌ dopa [periplasm]. ijo1366_T_ECOLI_1710_DOPAtex, no gene assigned.
- glc-D [extracellular space] ⇌ glc-D [periplasm]. ijo1366_T_ECOLI_1796_GLCtex, no gene assigned.
- glc-D [periplasm] + H+ [periplasm] → D-Glucose [cytosol] + H+ [cytosol]. ijo1366_T_ECOLI_1797_GLCt2pp, no gene assigned.
- glc-D [periplasm] + Phosphoenolpyruvate [cytosol] → Pyruvate [cytosol] + D-glucose-6-phosphate [cytosol]. ijo1366_T_ECOLI_1799_GLCptspp, no gene assigned.
- H2O [cytosol] + ATP [cytosol] + glc-D [periplasm] → ADP [cytosol] + Phosphate [cytosol] + D-Glucose [cytosol] + H+ [cytosol]. ijo1366_T_ECOLI_1565_GLCabcpp, no gene assigned.
- 23camp [extracellular space] ⇌ 23camp [periplasm]. ijo1366_T_ECOLI_1396_23CAMPtex, no gene assigned.
- glyc2p [extracellular space] ⇌ glyc2p [periplasm]. ijo1366_T_ECOLI_1822_GLYC2Ptex, no gene assigned.
- H2O [cytosol] + ATP [cytosol] + glyc2p [periplasm] → ADP [cytosol] + Phosphate [cytosol] + H+ [cytosol] + Glycerol 2-phosphate; C02979 [cytosol]. Sn-Glycerol 2-phosphate transport via ABC system (periplasm), no gene assigned.
- 3gmp [extracellular space] ⇌ 3gmp [periplasm]. ijo1366_T_ECOLI_1434_3GMPtex, no gene assigned.
- cobalt2 [extracellular space] ⇌ cobalt2 [periplasm]. ijo1366_T_ECOLI_1664_COBALT2tex, no gene assigned.
- cobalt2 [periplasm] → Co2+ [cytosol]. ijo1366_T_ECOLI_1665_COBALT2tpp, no gene assigned.
- H2O [cytosol] + ATP [cytosol] + Co2+ [cytosol] → ADP [cytosol] + Phosphate [cytosol] + H+ [cytosol] + cobalt2 [periplasm]. ijo1366_T_ECOLI_1539_COBALT2abcpp, no gene assigned.
- H+ [periplasm] + Co2+ [cytosol] → H+ [cytosol] + cobalt2 [periplasm]. ijo1366_T_ECOLI_1663_COBALT2t3pp, no gene assigned.
- 12dgr120 [periplasm] → 1,2-Diacyl-sn-glycerol (didodecanoyl, n-C12:0) [cytosol]. ijo1366_T_ECOLI_1381_12DGR120tipp, no gene assigned.
- gln-L [extracellular space] ⇌ gln-L [periplasm]. ijo1366_T_ECOLI_1807_GLNtex, no gene assigned.
- H2O [cytosol] + ATP [cytosol] + gln-L [periplasm] → ADP [cytosol] + Phosphate [cytosol] + L-Glutamine [cytosol] + H+ [cytosol]. ijo1366_T_ECOLI_1566_GLNabcpp, no gene assigned.
- 26dap-M [extracellular space] ⇌ 26dap-M [periplasm]. ijo1366_T_ECOLI_1402_26DAHtex, no gene assigned.
- H2O [cytosol] + ATP [cytosol] + 26dap-M [periplasm] → ADP [cytosol] + Phosphate [cytosol] + H+ [cytosol] + 26dap-M [cytosol]. ijo1366_T_ECOLI_1403_DAPabcpp, no gene assigned.
- H2O [cytosol] + ATP [cytosol] + Phosphatidylglycerophosphate (ditetradecanoyl, n-C14:0) [cytosol] → ADP [cytosol] + Phosphate [cytosol] + H+ [cytosol] + pgp140 [periplasm]. ijo1366_T_ECOLI_1619_PGP140abcpp, no gene assigned.
- Undecaprenyl-diphospho N-acetylglucosamine-N-acetylmannosaminuronate-N-acetamido-4,6-dideoxy-D-galactose [cytosol] → unagamuf [periplasm]. ijo1366_ECOLI_2062_ECAtpp_nottransport, no gene assigned.
- peamn [extracellular space] ⇌ peamn [periplasm]. ijo1366_T_ECOLI_2000_PEAMNtex, no gene assigned.
- r5p [extracellular space] ⇌ r5p [periplasm]. ijo1366_T_ECOLI_2019_R5Ptex, no gene assigned.
- k [extracellular space] ⇌ k [periplasm]. ijo1366_T_ECOLI_1921_Ktex, no gene assigned.
- H+ [periplasm] + k [periplasm] → H+ [cytosol] + K+ [cytosol]. ijo1366_T_ECOLI_1849_Kt2pp, no gene assigned.
- H2O [cytosol] + ATP [cytosol] + k [periplasm] → ADP [cytosol] + Phosphate [cytosol] + H+ [cytosol] + K+ [cytosol]. ijo1366_T_ECOLI_1576_Kabcpp, no gene assigned.
- ump [extracellular space] ⇌ ump [periplasm]. ijo1366_T_ECOLI_2061_UMPtex, no gene assigned.
- imp [extracellular space] ⇌ imp [periplasm]. ijo1366_T_ECOLI_1915_IMPtex, no gene assigned.
- mobd [extracellular space] ⇌ mobd [periplasm]. ijo1366_T_ECOLI_1962_MOBDtex, no gene assigned.
- H2O [cytosol] + ATP [cytosol] + mobd [periplasm] → ADP [cytosol] + Phosphate [cytosol] + H+ [cytosol] + Molybdate [cytosol]. ijo1366_T_ECOLI_1592_MOBDabcpp, no gene assigned.
- 2agpg140 [periplasm] → 2-Acyl-sn-glycero-3-phosphoglycerol (n-C14:0) [cytosol]. ijo1366_T_ECOLI_1412_2AGPG140tipp, no gene assigned.
- met-L [extracellular space] ⇌ met-L [periplasm]. ijo1366_T_ECOLI_1951_METtex, no gene assigned.
- H2O [cytosol] + ATP [cytosol] + met-L [periplasm] → ADP [cytosol] + Phosphate [cytosol] + L-Methionine [cytosol] + H+ [cytosol]. ijo1366_T_ECOLI_1588_METabcpp, no gene assigned.
- ura [extracellular space] ⇌ ura [periplasm]. ijo1366_T_ECOLI_2063_URAtex, no gene assigned.
- H+ [periplasm] + ura [periplasm] ⇌ H+ [cytosol] + ura [cytosol]. ijo1366_T_ECOLI_1888_URAt2rpp, no gene assigned.
- H+ [periplasm] + ura [periplasm] → H+ [cytosol] + ura [cytosol]. ijo1366_T_ECOLI_1887_URAt2pp, no gene assigned.
- inost [extracellular space] ⇌ inost [periplasm]. ijo1366_T_ECOLI_1917_INSTtex, no gene assigned.
- Chloride [extracellular space] ⇌ C00115 [periplasm]. T_ECOLI_1659_CLtex, no gene assigned.
- H+ [cytosol] + 2 C00115 [periplasm] → H+ [periplasm] + 2 C00115 [cytosol]. T_ECOLI_1358_CLt3_2pp, no gene assigned.
- 3amp [extracellular space] ⇌ 3amp [periplasm]. ijo1366_T_ECOLI_1432_3AMPtex, no gene assigned.
- h2o2 [extracellular space] ⇌ h2o2 [periplasm]. ijo1366_T_ECOLI_1902_H2O2tex, no gene assigned.
- 12ppd-R [extracellular space] ⇌ 12ppd-R [periplasm]. ijo1366_T_ECOLI_1388_12PPDRtex, no gene assigned.
- 12ppd-R [periplasm] ⇌ 12ppd-R [cytosol]. ijo1366_T_ECOLI_1389_12PPDRtpp, no gene assigned.
- H2O [cytosol] + ATP [cytosol] + Phosphatidylglycerol (ditetradec-7-enoyl, n-C14:1) [cytosol] → ADP [cytosol] + Phosphate [cytosol] + H+ [cytosol] + pg141 [periplasm]. ijo1366_T_ECOLI_1613_PG141abcpp, no gene assigned.
- g3pg [extracellular space] ⇌ g3pg [periplasm]. ijo1366_T_ECOLI_1770_G3PGtex, no gene assigned.
- H2O [cytosol] + ATP [cytosol] + g3pg [periplasm] → ADP [cytosol] + Phosphate [cytosol] + H+ [cytosol] + Glycerophosphoglycerol [cytosol]. ijo1366_T_ECOLI_1561_G3PGabcpp, no gene assigned.
- 4-hydroxy-5-methyl-3(2H)-furanone [cytosol] → 4-hydroxy-5-methyl-3(2H)-furanone [extracellular space]. T_ECOLI_1049_DM_HMFURN, no gene assigned.
- H2O [cytosol] + ATP [cytosol] + 1,2-dioctadecanoyl-sn-glycerol 3-phosphate [cytosol] → ADP [cytosol] + Phosphate [cytosol] + H+ [cytosol] + pa180 [periplasm]. ijo1366_T_ECOLI_1602_PA180abcpp, no gene assigned.
- nac [extracellular space] ⇌ nac [periplasm]. ijo1366_T_ECOLI_1974_NACtex, no gene assigned.
- nac [periplasm] → Niacin [cytosol]. ijo1366_T_ECOLI_1975_NACtpp, no gene assigned.
- spmd [extracellular space] ⇌ spmd [periplasm]. ijo1366_T_ECOLI_2030_SPMDtex, no gene assigned.
- H2O [cytosol] + ATP [cytosol] + spmd [periplasm] → ADP [cytosol] + Phosphate [cytosol] + H+ [cytosol] + Spermidine [cytosol]. ijo1366_T_ECOLI_1632_SPMDabcpp, no gene assigned.
- H+ [periplasm] + Spermidine [cytosol] → H+ [cytosol] + spmd [periplasm]. Spermidine transport out via proton antiport (periplasm), no gene assigned.
- tym [extracellular space] ⇌ tym [periplasm]. ijo1366_T_ECOLI_2051_TYMtex, no gene assigned.
- H+ [periplasm] + cpgn-un [cytosol] → H+ [cytosol] + cpgn-un [periplasm]. ijo1366_T_ECOLI_1667_CPGNUtpp, no gene assigned.
- H+ [periplasm] + cpgn-un [periplasm] → H+ [cytosol] + cpgn-un [extracellular space]. ijo1366_T_ECOLI_1668_CPGNUtex, no gene assigned.
- dcyt [extracellular space] ⇌ dcyt [periplasm]. ijo1366_T_ECOLI_1696_DCYTtex, no gene assigned.
- H+ [periplasm] + dcyt [periplasm] → H+ [cytosol] + Deoxycytidine [cytosol]. ijo1366_T_ECOLI_1697_DCYTt2pp, no gene assigned.
- 12dgr141 [periplasm] → 1,2-Diacyl-sn-glycerol (ditetradec-7-enoyl, n-C14:1) [cytosol]. ijo1366_T_ECOLI_1383_12DGR141tipp, no gene assigned.
- pppn [extracellular space] ⇌ Phenylpropanoate [periplasm]. ijo1366_T_ECOLI_2011_PPPNtex, no gene assigned.
- H+ [periplasm] + Phenylpropanoate [periplasm] ⇌ H+ [cytosol] + Phenylpropanoate [cytosol]. ijo1366_T_ECOLI_1870_PPPNt2rpp, no gene assigned.
- gam6p [extracellular space] ⇌ gam6p [periplasm]. ijo1366_T_ECOLI_1791_GAMAN6Ptex, no gene assigned.
- 2 Phosphate [cytosol] + gam6p [periplasm] → 2 Phosphate [periplasm] + gam6p [cytosol]. ijo1366_T_ECOLI_1792_GAM6Pt6_2pp, no gene assigned.
- Ca2+ [cytosol] + H+ [periplasm] → ca2 [periplasm] + H+ [cytosol]. ijo1366_T_ECOLI_1646_CA2t3pp, no gene assigned.
- H+ [periplasm] + fe3dhbzs [extracellular space] → H+ [cytosol] + fe3dhbzs [periplasm]. ijo1366_T_ECOLI_1738_FE3DHBZStonex, no gene assigned.
- H2O [cytosol] + ATP [cytosol] + fe3dhbzs [periplasm] → ADP [cytosol] + Phosphate [cytosol] + H+ [cytosol] + fe3dhbzs [cytosol]. ijo1366_T_ECOLI_1554_FE3DHBZSabcpp, no gene assigned.
- minohp [extracellular space] → minohp [periplasm]. ijo1366_T_ECOLI_1956_MINOHPtexi, no gene assigned.
- ttdcea [extracellular space] → ttdcea [periplasm]. ijo1366_T_ECOLI_2049_TTDCEAtexi, no gene assigned.
- ATP [cytosol] + CoA [cytosol] + H+ [periplasm] + ttdcea [periplasm] → PPi [cytosol] + AMP [cytosol] + H+ [cytosol] + Tetradecenoyl-CoA (n-C14:1CoA) [cytosol]. ijo1366_ECOLI_1538_FACOAL141t2pp_nottransport, no gene assigned.
- ser-L [extracellular space] ⇌ ser-L [periplasm]. ijo1366_T_ECOLI_2024_SERtex, no gene assigned.
- glc-D [extracellular space] → glc-D [periplasm]. ijo1366_T_ECOLI_1795_GLCtexi, no gene assigned.
- ttdca [extracellular space] → ttdca [periplasm]. ijo1366_T_ECOLI_2048_TTDCAtexi, no gene assigned.
- ATP [cytosol] + CoA [cytosol] + H+ [periplasm] + ttdca [periplasm] → PPi [cytosol] + AMP [cytosol] + H+ [cytosol] + tdcoa [cytosol]. ijo1366_ECOLI_1537_FACOAL140t2pp_nottransport, no gene assigned.
- dcmp [extracellular space] ⇌ dcmp [periplasm]. ijo1366_T_ECOLI_1695_DCMPtex, no gene assigned.
- H2O [cytosol] + ATP [cytosol] + Phosphatidylglycerophosphate (dioctadec-11-enoyl, n-C18:1) [cytosol] → ADP [cytosol] + Phosphate [cytosol] + H+ [cytosol] + pgp181 [periplasm]. ijo1366_T_ECOLI_1624_PGP181abcpp, no gene assigned.
- melib [extracellular space] ⇌ melib [periplasm]. ijo1366_T_ECOLI_1949_MELIBtex, no gene assigned.
- H+ [periplasm] + melib [periplasm] → H+ [cytosol] + melib [cytosol]. ijo1366_T_ECOLI_1859_MELIBt2pp, no gene assigned.
- H+ [periplasm] + melib [cytosol] → H+ [cytosol] + melib [periplasm]. ijo1366_T_ECOLI_1858_MELIBt3ipp, no gene assigned.
- H2O [cytosol] + ATP [cytosol] + Phosphatidylethanolamine (dihexadecanoyl, n-C16:0) [cytosol] → ADP [cytosol] + Phosphate [cytosol] + H+ [cytosol] + pe160 [periplasm]. ijo1366_T_ECOLI_1607_PE160abcpp, no gene assigned.
- hdca [extracellular space] → hdca [periplasm]. ijo1366_T_ECOLI_1905_HDCAtexi, no gene assigned.
- ATP [cytosol] + CoA [cytosol] + H+ [periplasm] + hdca [periplasm] → PPi [cytosol] + AMP [cytosol] + H+ [cytosol] + Palmitoyl-CoA [cytosol]. ijo1366_ECOLI_1531_FACOAL160t2pp_nottransport, no gene assigned.
- isetac [extracellular space] ⇌ isetac [periplasm]. ijo1366_T_ECOLI_1920_ISETACtex, no gene assigned.
- H2O [cytosol] + ATP [cytosol] + isetac [periplasm] → ADP [cytosol] + Phosphate [cytosol] + H+ [cytosol] + isetac [cytosol]. ijo1366_T_ECOLI_1575_ISETACabcpp, no gene assigned.
- maltttr [extracellular space] → maltttr [periplasm]. ijo1366_T_ECOLI_1942_MALTTTRtexi, no gene assigned.
- H2O [cytosol] + ATP [cytosol] + maltttr [periplasm] → ADP [cytosol] + Phosphate [cytosol] + H+ [cytosol] + maltttr [cytosol]. ijo1366_T_ECOLI_1586_MALTTTRabcpp, no gene assigned.
- H+ [periplasm] + feoxam-un [cytosol] → H+ [cytosol] + feoxam-un [periplasm]. T_ECOLI_1746_FEOXAMUtpp, no gene assigned.
- H+ [periplasm] + feoxam-un [periplasm] → H+ [cytosol] + feoxam-un [extracellular space]. T_ECOLI_1747_FEOXAMUtex, no gene assigned.
- H+ [periplasm] + feoxam-un [periplasm] → H+ [cytosol] + feoxam-un [extracellular space]. Ferroxamine (minus Fe3) secretion (to extracellular), no gene assigned.
- octanoate [extracellular space] ⇌ octa [periplasm]. ijo1366_T_ECOLI_1995_OCTAtex, no gene assigned.
- ATP [cytosol] + CoA [cytosol] + H+ [periplasm] + octa [periplasm] → PPi [cytosol] + AMP [cytosol] + H+ [cytosol] + occoa [cytosol]. ijo1366_ECOLI_1536_FACOAL80t2pp_nottransport, no gene assigned.
- amp [extracellular space] ⇌ amp [periplasm]. ijo1366_T_ECOLI_1494_AMPtex, no gene assigned.
- duri [extracellular space] ⇌ duri [periplasm]. ijo1366_T_ECOLI_1717_DURItex, no gene assigned.
- H+ [periplasm] + duri [periplasm] → H+ [cytosol] + Deoxyuridine [cytosol]. ijo1366_T_ECOLI_1718_DURIt2pp, no gene assigned.
- rib-D [extracellular space] ⇌ rib-D [periplasm]. ijo1366_T_ECOLI_2020_RIBtex, no gene assigned.
- H2O [cytosol] + ATP [cytosol] + rib-D [periplasm] → ADP [cytosol] + Phosphate [cytosol] + H+ [cytosol] + rib-D [cytosol]. ijo1366_T_ECOLI_1630_RIBabcpp, no gene assigned.
- NADH [cytosol] + NADP [cytosol] + 2 H+ [periplasm] → NAD [cytosol] + NADPH [cytosol] + 2 H+ [cytosol]. ijo1366_T_ECOLI_1370_THD2pp, no gene assigned.
- ala-B [extracellular space] ⇌ ala-B [periplasm]. ijo1366_T_ECOLI_1480_BALAtex, no gene assigned.
- H+ [periplasm] + ala-B [periplasm] → H+ [cytosol] + ala-B [cytosol]. ijo1366_T_ECOLI_1481_BALAt2pp, no gene assigned.
- udpgal [extracellular space] ⇌ udpgal [periplasm]. ijo1366_T_ECOLI_2058_UDPGALtex, no gene assigned.
- 5dglcn [extracellular space] ⇌ 5dglcn [periplasm]. ijo1366_T_ECOLI_1444_5DGLCNtex, no gene assigned.